Lipopolysaccharide biosynthesis in Chlamydia trachomatis L1/1322/p2
Subsystem of Path2Models BMID000000142768, a genome-scale metabolic model of Chlamydia trachomatis L1/1322/p2. It holds 12 reactions and 16 genes.
The model assigns no subsystems; reactions are grouped by the KEGG pathway of their KEGG reaction, so a group may be only a fragment of its pathway. Arrows are two-way because the pipeline did not curate directions.

reaction | equation | compartment | EC | gene rule | PMID
MNXR37169_i: R05146 | (KDO)2-(lauroyl)-lipid IVA + holo-[acyl-carrier protein] ⇌ a dodecanoyl-[acp] + (KDO)2-lipid IVA | intracellular | 2.3.1.- | L11322_00011 or MetaCyc_GJU4_11_MONOMER | -
MNXR3620_i: CMP-3-deoxy-D-manno-oct-2-ulosonate:(KDO)-lipid IVA 3-deoxy-D-manno-oct-2-ulosonate transferase | H(+) + CMP + (KDO)2-lipid IVA ⇌ (KDO)-lipid IVA + CMP-3-deoxy-D-manno-octulosonate | intracellular | 2.4.99.13 | L11322_00212 or MetaCyc_GJU4_219_MONOMER | -
MNXR3174_i: CTP:3-deoxy-D-manno-octulosonate cytidylyltransferase | H(+) + diphosphate(3-) + CMP-3-deoxy-D-manno-octulosonate ⇌ CTP(3-) + 3-deoxy-D-manno-octulosonate | intracellular | 2.7.7.38 | L11322_00184 or MetaCyc_GJU4_191_MONOMER | -
MNXR3175_i: 3-Deoxy-D-manno-octulosonate-8-phosphate 8-phosphohydrolase | phosphate + 3-deoxy-D-manno-octulosonate ⇌ 8-phosphonato-3-deoxy-D-manno-oct-2-ulosonate(3-) + H2O | intracellular | 3.1.3.45 | - | -
MNXR3176_i: phosphoenolpyruvate:D-arabinose-5-phosphate C-(1-carboxyvinyl)transferase (phosphate-hydrolysing, 2-carboxy-2-oxoethyl-forming) | D-arabinose 5-phosphate + H2O + phosphoenolpyruvate ⇌ 8-phosphonato-3-deoxy-D-manno-oct-2-ulosonate(3-) + phosphate | intracellular | 2.5.1.55, 4.1.2.16 | L11322_00689 or MetaCyc_GJU4_691_MONOMER | -
MNXR3619_i: CMP-3-deoxy-D-manno-oct-2-ulosonate:lipid IVA 3-deoxy-D-manno-oct-2-ulosonate transferase | H(+) + (KDO)-lipid IVA + CMP ⇌ lipid IVA(4-) + CMP-3-deoxy-D-manno-octulosonate | intracellular | 2.4.99.12 | L11322_00212 or MetaCyc_GJU4_219_MONOMER | -
MNXR5010_i: ATP:2,3,2',3'-tetrakis(3-hydroxytetradecanoyl)-D-glucosaminyl-beta-D-1,6-glucosaminyl-alpha-phosphate 4-O'-phosphotransferase | H(+) + lipid IVA(4-) + ADP ⇌ lipid A disaccharide + ATP | intracellular | 2.7.1.130 | L11322_00417 or MetaCyc_GJU4_424_MONOMER | -
MNXR55674_i: UDP-2,3-bis(3-hydroxytetradecanoyl)glucosamine:2,3-bis-(3-hydroxytetradecanoyl)-alpha-D-glucosaminyl-1-phosphate 2,3-bis(3-hydroxytetradecanoyl)-glucosaminyltransferase | H(+) + lipid A disaccharide + UDP ⇌ UDP-2,3-bis(3-hydroxytetradecanoyl)-D-glucosamine(2-) + lipid X(2-) | intracellular | 2.4.1.182 | L11322_00426 or MetaCyc_GJU4_433_MONOMER | -
MNXR5314_i: UDP-2,3-bis[(3R)-3-hydroxymyristoyl]-alpha-D-glucosamine 2,3-bis[(3R)-3-hydroxymyristoyl]-beta-D-glucosaminyl 1-phosphate phosphohydrolase | 2 H(+) + lipid X(2-) + UMP(2-) ⇌ UDP-2,3-bis(3-hydroxytetradecanoyl)-D-glucosamine(2-) + H2O | intracellular | 3.6.1.54 | - | -
MNXR36061_i: (3R)-3-hydroxymyristoyl-[acyl-carrier protein]:UDP-3-O-[(3R)-3-hydroxymyristoyl]-alpha-D-glucosamine N-acetyltransferase | UDP-2,3-bis(3-hydroxytetradecanoyl)-D-glucosamine(2-) + holo-[acyl-carrier protein] ⇌ (3R)-3-Hydroxytetradecanoyl-[acyl-carrier protein] + UDP-3-O-[(3R)-3-hydroxytetradecanoyl]-D-glucosamine(1-) | intracellular | 2.3.1.191 | L11322_00249 | -
MNXR36064_i: (R)-3-Hydroxytetradecanoly-[acyl-carrier-protein]:UDP-N-acetyl-glucosamine 3-O-(3-hydroxytetradecanoyl)transferase | UDP-3-O-[(3R)-3-hydroxytetradecanoyl]-N-acetyl-alpha-D-glucosamine + holo-[acyl-carrier protein] ⇌ (3R)-3-Hydroxytetradecanoyl-[acyl-carrier protein] + UDP-N-acetyl-alpha-D-glucosamine(2-) | intracellular | 2.3.1.129 | L11322_00558 | -
MNXR56025_i: UDP-3-O-[(3R)-3-hydroxymyristoyl]-N-acetylglucosamine amidohydrolase | H2O + UDP-3-O-[(3R)-3-hydroxytetradecanoyl]-N-acetyl-alpha-D-glucosamine ⇌ UDP-3-O-[(3R)-3-hydroxytetradecanoyl]-D-glucosamine(1-) + acetate | intracellular | 3.5.1.108 | L11322_00560 or MetaCyc_GJU4_564_MONOMER | -

Genes: L11322_00184, MetaCyc_GJU4_191_MONOMER, L11322_00417, MetaCyc_GJU4_424_MONOMER, L11322_00426, MetaCyc_GJU4_433_MONOMER, L11322_00011, MetaCyc_GJU4_11_MONOMER, L11322_00212, MetaCyc_GJU4_219_MONOMER, L11322_00689, MetaCyc_GJU4_691_MONOMER, L11322_00249, L11322_00560, MetaCyc_GJU4_564_MONOMER, L11322_00558